Pathway: Biosynthesis of secondary metabolites - Andreesenella acetica (part 2 of 2)
KEGG pathway cace01110
Organism: Andreesenella acetica (Prokaryotes > Bacteria > Clostridia > Andreesenella)
Genes are placed on KEGG's reference pathway by orthology. The organism may not use every step.

Further reactions
- L-Ornithine <=> D-Ornithine (R00672, EC 5.1.1.12). Catalysed by ornithine racemase: CACET_c17540.
- L-Arogenate <=> L-Phenylalanine. L-Arogenate <=> L-Phenylalanine + H2O + CO2 (R00691, EC 4.2.1.51, 4.2.1.91). Catalysed by cyclohexadienyl dehydratase: pheC; prephenate dehydratase: pheA.
- L-Glutamate + L-Cysteine => gamma-L-Glutamyl-L-cysteine. ATP + L-Glutamate + L-Cysteine <=> ADP + Orthophosphate + gamma-L-Glutamyl-L-cysteine (R00894, EC 6.3.2.2). Catalysed by glutamate---cysteine ligase: CACET_c37350.
- trans,trans-Farnesyl diphosphate <=> di-trans,poly-cis-Undecaprenyl diphosphate. trans,trans-Farnesyl diphosphate + 8 Isopentenyl diphosphate <=> di-trans,poly-cis-Undecaprenyl diphosphate + 8 Diphosphate (R06447, EC 2.5.1.31). Catalysed by undecaprenyl diphosphate synthase: uppS1 (CACET_c19420), uppS2 (CACET_c19960).
- Acyl-carrier protein + Malonyl-CoA <=> Malonyl-[acyl-carrier protein]. Malonyl-CoA + Acyl-carrier protein <=> CoA + Malonyl-[acyl-carrier protein] (R01626, EC 2.3.1.39). Catalysed by [acyl-carrier-protein] S-malonyltransferase: fabD (CACET_c20640).
- Acetyl-CoA <=> Malonyl-CoA. ATP + Acetyl-CoA + HCO3- <=> ADP + Orthophosphate + Malonyl-CoA (R00742, EC 6.4.1.2). Catalysed by acetyl-CoA carboxylase, biotin carboxylase subunit: accC (CACET_c22480); acetyl-CoA carboxylase carboxyl transferase subunit alpha: accA (CACET_c22500); acetyl-CoA carboxylase carboxyl transferase subunit beta: accD (CACET_c22490); acetyl-CoA carboxylase biotin carboxyl carrier protein: accB (CACET_c22470).
- Malonyl-CoA <=> Dodecanoyl-[acyl-carrier protein]. Malonyl-CoA + Acetyl-CoA <=> Dodecanoyl-[acyl-carrier protein] (R11671). Catalysed by 3-oxoacyl-[acyl-carrier protein] reductase: fabG1 (CACET_c20630); [acyl-carrier-protein] S-malonyltransferase: fabD.
- L-Aspartate <=> Oxaloacetate. L-Aspartate + 2-Oxoglutarate <=> Oxaloacetate + L-Glutamate (R00355, EC 2.6.1.1). Catalysed by aspartate aminotransferase: aatB, aspB; aspartate aminotransferase: CACET_c34750.
- Pyruvate <=> Phosphoenolpyruvate. ATP + Pyruvate <=> ADP + Phosphoenolpyruvate (R00200, EC 2.7.1.40). Catalysed by pyruvate kinase: pyk (CACET_c32320).
- Pyruvate <=> Acetyl-CoA. Pyruvate + CoA + NAD+ <=> Acetyl-CoA + CO2 + NADH + H+ (R00209, EC 1.2.1.104). Catalysed by dihydrolipoyl dehydrogenase: pdhD, lpdA; pyruvate dehydrogenase E2 component (dihydrolipoyllysine-residue acetyltransferase): pdhC (CACET_c05000).
- Pyruvate <=> Acetyl-CoA. 2 Reduced ferredoxin + Acetyl-CoA + CO2 + 2 H+ <=> 2 Oxidized ferredoxin + Pyruvate + CoA (R01196, EC 1.2.7.1, 1.2.7.11). Catalysed by pyruvate ferredoxin oxidoreductase alpha subunit: CACET_c05520, porA (CACET_c25340); pyruvate ferredoxin oxidoreductase beta subunit: porB1 (CACET_c05530), porB2 (CACET_c25350); pyruvate ferredoxin oxidoreductase delta subunit: porD1 (CACET_c05510), porD2 (CACET_c25370); pyruvate ferredoxin oxidoreductase gamma subunit: porG1 (CACET_c05500), porG2 (CACET_c25360); 2-oxoglutarate/2-oxoacid ferredoxin oxidoreductase subunit alpha: CACET_c34910, CACET_c37970; 2-oxoglutarate/2-oxoacid ferredoxin oxidoreductase subunit beta: CACET_c34900, CACET_c37960; pyruvate-ferredoxin/flavodoxin oxidoreductase: nifJ1 (CACET_c10140), nifJ2 (CACET_c37600).
- Sinapyl alcohol <=> Syringyl lignin (R03919, EC 1.11.1.21). Catalysed by catalase-peroxidase: katG (CACET_c30430).
- Dopamine <=> 3,4-Dihydroxyphenylacetaldehyde. Dopamine + H2O + Oxygen <=> 3,4-Dihydroxyphenylacetaldehyde + Ammonia + Hydrogen peroxide (R04300, EC 1.4.3.4). Catalysed by monoamine oxidase: CACET_c22030.
- (S)-4-Hydroxymandelate <=> 4-Hydroxyphenylglyoxylate. (S)-4-Hydroxymandelate + Oxygen <=> 4-Hydroxyphenylglyoxylate + Hydrogen peroxide (R06633, EC 1.1.3.46). Catalysed by 4-hydroxymandelate oxidase: lldD (CACET_c16820).
- L-Tyrosine <=> 3-(4-Hydroxyphenyl)pyruvate. L-Tyrosine + 2-Oxoglutarate <=> 3-(4-Hydroxyphenyl)pyruvate + L-Glutamate (R00734, EC 2.6.1.1, 2.6.1.9). Catalysed by aspartate aminotransferase: aatB, aspB; histidinol-phosphate aminotransferase: hisC; aspartate aminotransferase: CACET_c34750.
- Coniferyl alcohol <=> Guaiacyl lignin (R02596, EC 1.11.1.21). Catalysed by catalase-peroxidase: katG.
- 4-Coumaryl alcohol <=> p-Hydroxyphenyl lignin (R04007, EC 1.11.1.21). Catalysed by catalase-peroxidase: katG.
- Dimethylallyl diphosphate <=> tRNA containing 6-isopentenyladenosine. Dimethylallyl diphosphate + tRNA adenine <=> Diphosphate + tRNA containing 6-isopentenyladenosine (R01122, EC 2.5.1.75). Catalysed by tRNA dimethylallyltransferase: miaA (CACET_c19370).
- Dimethylallyl diphosphate <=> 1-Hydroxy-2-methyl-2-butenyl 4-diphosphate. Dimethylallyl diphosphate + 2 Oxidized ferredoxin + H2O <=> 1-Hydroxy-2-methyl-2-butenyl 4-diphosphate + 2 Reduced ferredoxin + 2 H+ (R08210, EC 1.17.7.4). Catalysed by 4-hydroxy-3-methylbut-2-en-1-yl diphosphate reductase: ispH.
- Menaquinone <=> Menaquinol. Menaquinone + H+ + NADH <=> Menaquinol + NAD+ (R02964, EC 1.6.5.2). Catalysed by NAD(P)H dehydrogenase (quinone): CACET_c22860.
- Phylloquinol <=> Phylloquinone. Phylloquinone + NADH + H+ <=> Phylloquinol + NAD+ (R03816, EC 1.6.5.2). Catalysed by NAD(P)H dehydrogenase (quinone): CACET_c22860.
- 2-Oxoglutarate <=> Succinyl-CoA. 2 Reduced ferredoxin + Succinyl-CoA + CO2 + 2 H+ <=> 2 Oxidized ferredoxin + 2-Oxoglutarate + CoA (R01197, EC 1.2.7.11, 1.2.7.3). Catalysed by 2-oxoglutarate/2-oxoacid ferredoxin oxidoreductase subunit alpha: CACET_c34910, CACET_c37970; 2-oxoglutarate/2-oxoacid ferredoxin oxidoreductase subunit beta: CACET_c34900, CACET_c37960; 2-oxoglutarate ferredoxin oxidoreductase subunit delta: CACET_c34920, CACET_c37980; 2-oxoglutarate ferredoxin oxidoreductase subunit gamma: CACET_c34890, CACET_c37950.
- 2-Oxoglutarate <=> Succinyl-CoA. 2-Oxoglutarate + CoA + NAD+ <=> Succinyl-CoA + CO2 + NADH + H+ (R08549, EC 1.2.1.105). Catalysed by dihydrolipoyl dehydrogenase: pdhD, lpdA.
- L-Glutamate <=> 2-Oxoglutarate. 2 L-Glutamate + NADP+ <=> L-Glutamine + 2-Oxoglutarate + NADPH + H+ (R00114, EC 1.4.1.13). Catalysed by glutamate synthase (NADPH) large chain: CACET_c06820, gltA (CACET_c13790); glutamate synthase (NADPH) small chain: gltD (CACET_c00950), gltB (CACET_c13800).
- L-Glutamate <=> L-Glutamyl 5-phosphate. ATP + L-Glutamate <=> ADP + L-Glutamyl 5-phosphate (R00239, EC 2.7.2.11). Catalysed by glutamate 5-kinase: proB (CACET_c05730).
- L-Glutamate <=> N-Acetyl-L-glutamate. Acetyl-CoA + L-Glutamate <=> CoA + N-Acetyl-L-glutamate (R00259, EC 2.3.1.1). Catalysed by glutamate N-acetyltransferase / amino-acid N-acetyltransferase: argJ (CACET_c06610).
- N-Acetyl-L-glutamate <=> N-Acetyl-L-glutamate 5-phosphate. ATP + N-Acetyl-L-glutamate <=> ADP + N-Acetyl-L-glutamate 5-phosphate (R02649, EC 2.7.2.8). Catalysed by acetylglutamate kinase: argB2 (CACET_c06620).
- Uroporphyrinogen I <=> Coproporphyrinogen I. Uroporphyrinogen I <=> Coproporphyrinogen I + 4 CO2 (R04972, EC 4.1.1.37). Catalysed by uroporphyrinogen decarboxylase: mtbA1, mtbA2.
- 3-Phospho-D-glycerate <=> 3-Phospho-D-glyceroyl phosphate. ATP + 3-Phospho-D-glycerate <=> ADP + 3-Phospho-D-glyceroyl phosphate (R01512, EC 2.7.2.3). Catalysed by phosphoglycerate kinase: pgk (CACET_c12360).
- 3-Phospho-D-glycerate <=> 3-Phosphonooxypyruvate. 3-Phospho-D-glycerate + NAD+ <=> 3-Phosphonooxypyruvate + NADH + H+ (R01513, EC 1.1.1.95). Catalysed by D-3-phosphoglycerate dehydrogenase / 2-oxoglutarate reductase: serA2 (CACET_c33560).
- L-Serine <=> Pyruvate. L-Serine <=> Pyruvate + Ammonia (R00220, EC 4.3.1.17, 4.3.1.19). Catalysed by L-serine dehydratase: sdaAB (CACET_c16700), sdaAA (CACET_c16710); threonine dehydratase: ilvA1 (CACET_c07200), tdcB (CACET_c28590).
- L-Serine <=> O-Phospho-L-serine. O-Phospho-L-serine + H2O <=> L-Serine + Orthophosphate (R00582, EC 3.1.3.3). Catalysed by phosphoserine phosphatase: CACET_c19520.
- O-Phospho-L-serine <=> 3-Phosphonooxypyruvate. O-Phospho-L-serine + 2-Oxoglutarate <=> 3-Phosphonooxypyruvate + L-Glutamate (R04173, EC 2.6.1.52). Catalysed by phosphoserine aminotransferase: serC (CACET_c34740).
- L-Cystathionine <=> L-Homocysteine. L-Cystathionine + H2O <=> L-Homocysteine + Ammonia + Pyruvate (R01286, EC 4.4.1.13). Catalysed by cysteine-S-conjugate beta-lyase: metC (CACET_c24660).
- L-Homocysteine <=> L-Methionine. 5-Methyltetrahydrofolate + L-Homocysteine <=> Tetrahydrofolate + L-Methionine (R00946, EC 2.1.1.13). Catalysed by 5-methyltetrahydrofolate--homocysteine methyltransferase: metH1 (CACET_c06340).
- 2-(2'-Methylthio)ethylmalic acid <=> 3-(2'-Methylthio)ethylmalic acid (R08620, EC 4.2.1.170). Catalysed by 3-isopropylmalate/(R)-2-methylmalate dehydratase large subunit: leuC.
- 2-Oxo-5-methylthiopentanoic acid <=> Homomethionine. 2-Oxo-5-methylthiopentanoic acid + L-Amino acid <=> Homomethionine + 2-Oxo acid (R08622, EC 2.6.1.-). Catalysed by branched-chain amino acid aminotransferase: CACET_c02970, pabC2, ilvE.
- D-Glycerate <=> 2-Phospho-D-glycerate. D-Glycerate + ATP <=> 2-Phospho-D-glycerate + ADP (R08572, EC 2.7.1.165). Catalysed by glycerate 2-kinase: ttuD (CACET_c11470), gck (CACET_c28990).
- 2-Phospho-D-glycerate <=> Phosphoenolpyruvate. 2-Phospho-D-glycerate <=> Phosphoenolpyruvate + H2O (R00658, EC 4.2.1.11). Catalysed by enolase 1/2/3: eno (CACET_c12390).
- 2-Phospho-D-glycerate <=> 3-Phospho-D-glycerate (R01518, EC 5.4.2.12). Catalysed by 2,3-bisphosphoglycerate-independent phosphoglycerate mutase: gpmI (CACET_c12380); 2,3-bisphosphoglycerate-independent phosphoglycerate mutase: apgM (CACET_c11130).
- Ammonia <=> L-Glutamine. L-Glutamine + H2O <=> L-Glutamate + Ammonia (R00256, EC 6.3.5.5). Catalysed by carbamoyl-phosphate synthase large subunit: carB1, carB2, carB3; carbamoyl-phosphate synthase small subunit: carA1, carA2.
- L-Proline <=> (S)-1-Pyrroline-5-carboxylate. L-Proline + NAD+ <=> (S)-1-Pyrroline-5-carboxylate + NADH + H+ (R01248, EC 1.5.1.2). Catalysed by pyrroline-5-carboxylate reductase: proC (CACET_c25040).
- L-Proline <=> (S)-1-Pyrroline-5-carboxylate. L-Proline + NADP+ <=> (S)-1-Pyrroline-5-carboxylate + NADPH + H+ (R01251, EC 1.5.1.2). Catalysed by pyrroline-5-carboxylate reductase: proC.
- ATP + Glycerol <=> ADP + sn-Glycerol 3-phosphate (R00847, EC 2.7.1.30). Catalysed by glycerol kinase: glpK (CACET_c12820).
- CDP-diacylglycerol <=> Phosphatidylserine. CDP-diacylglycerol + L-Serine <=> CMP + Phosphatidylserine (R01800, EC 2.7.8.8). Catalysed by CDP-diacylglycerol---serine O-phosphatidyltransferase: CACET_c28080.
- Phosphatidylserine <=> Phosphatidylethanolamine. Phosphatidylserine <=> Phosphatidylethanolamine + CO2 (R02055, EC 4.1.1.65). Catalysed by phosphatidylserine decarboxylase: psd (CACET_c33450).
- Phosphatidate <=> CDP-diacylglycerol. CTP + Phosphatidate <=> Diphosphate + CDP-diacylglycerol (R01799, EC 2.7.7.41). Catalysed by phosphatidate cytidylyltransferase: cdsA (CACET_c19950).
- Phosphatidate <=> 1-Acyl-sn-glycerol 3-phosphate. Phosphatidate + CoA <=> 1-Acyl-sn-glycerol 3-phosphate + Acyl-CoA (R02241, EC 2.3.1.51). Catalysed by 1-acyl-sn-glycerol-3-phosphate acyltransferase: plsC (CACET_c08980), CACET_c22890.
- 1,2-Diacyl-sn-glycerol <=> Phosphatidate. ATP + 1,2-Diacyl-sn-glycerol <=> ADP + Phosphatidate (R02240, EC 2.7.1.107). Catalysed by diacylglycerol kinase (ATP): dgkA (CACET_c23410); diacylglycerol kinase (ATP): dagK (CACET_c14370).
- L-Glutamate 5-semialdehyde <=> L-Glutamyl 5-phosphate. L-Glutamate 5-semialdehyde + Orthophosphate + NADP+ <=> L-Glutamyl 5-phosphate + NADPH + H+ (R03313, EC 1.2.1.41). Catalysed by glutamate-5-semialdehyde dehydrogenase: proA (CACET_c05720).
- N-Acetyl-L-glutamate 5-semialdehyde <=> N-Acetyl-L-glutamate 5-phosphate. N-Acetyl-L-glutamate 5-semialdehyde + Orthophosphate + NADP+ <=> N-Acetyl-L-glutamate 5-phosphate + NADPH + H+ (R03443, EC 1.2.1.38). Catalysed by N-acetyl-gamma-glutamyl-phosphate reductase: argC (CACET_c06600).
- S-Adenosylmethioninamine + Putrescine <=> Spermidine. S-Adenosylmethioninamine + Putrescine <=> 5'-Methylthioadenosine + Spermidine (R01920, EC 2.5.1.16). Catalysed by spermidine synthase: speE (CACET_c06120).
- sn-Glycerol 3-phosphate <=> Glycerone phosphate. sn-Glycerol 3-phosphate + NAD+ <=> Glycerone phosphate + NADH + H+ (R00842, EC 1.1.1.94). Catalysed by glycerol-3-phosphate dehydrogenase (NAD(P)+): gpsA (CACET_c21540).
- sn-Glycerol 3-phosphate <=> Glycerone phosphate. sn-Glycerol 3-phosphate + NADP+ <=> Glycerone phosphate + NADPH + H+ (R00844, EC 1.1.1.94). Catalysed by glycerol-3-phosphate dehydrogenase (NAD(P)+): gpsA.
- sn-Glycerol 3-phosphate <=> 1-Acyl-sn-glycerol 3-phosphate. Acyl phosphate + sn-Glycerol 3-phosphate <=> 1-Acyl-sn-glycerol 3-phosphate + Orthophosphate (R12241, EC 2.3.1.275). Catalysed by acyl phosphate:glycerol-3-phosphate acyltransferase: plsY (CACET_c21550).
- D-Ribulose 5-phosphate <=> D-Xylulose 5-phosphate (R01529, EC 5.1.3.1). Catalysed by ribulose-phosphate 3-epimerase: rpe (CACET_c20820).
- D-Fructose 6-phosphate <=> D-Fructose 1,6-bisphosphate. ATP + D-Fructose 6-phosphate <=> ADP + D-Fructose 1,6-bisphosphate (R00756, EC 2.7.1.11). Catalysed by 6-phosphofructokinase 1: pfkA (CACET_c32330).
- D-Fructose 1,6-bisphosphate <=> Glycerone phosphate + D-Glyceraldehyde 3-phosphate (R01068, EC 4.1.2.13). Catalysed by fructose-bisphosphate aldolase, class II: fba (CACET_c28090).
- D-Glyceraldehyde 3-phosphate <=> Glycerone phosphate (R01015, EC 5.3.1.1). Catalysed by triosephosphate isomerase (TIM): tpiA (CACET_c12370).
- D-Glyceraldehyde 3-phosphate <=> 3-Phospho-D-glyceroyl phosphate. D-Glyceraldehyde 3-phosphate + Orthophosphate + NAD+ <=> 3-Phospho-D-glyceroyl phosphate + NADH + H+ (R01061, EC 1.2.1.12). Catalysed by glyceraldehyde 3-phosphate dehydrogenase (phosphorylating): gap (CACET_c12350).
- D-Glyceraldehyde 3-phosphate + D-Fructose 6-phosphate <=> D-Erythrose 4-phosphate + D-Xylulose 5-phosphate. D-Fructose 6-phosphate + D-Glyceraldehyde 3-phosphate <=> D-Erythrose 4-phosphate + D-Xylulose 5-phosphate (R01067, EC 2.2.1.1). Catalysed by transketolase: CACET_c33110, CACET_c33120.
- D-Glyceraldehyde 3-phosphate + Sedoheptulose 7-phosphate <=> D-Xylulose 5-phosphate + D-Ribose 5-phosphate. Sedoheptulose 7-phosphate + D-Glyceraldehyde 3-phosphate <=> D-Ribose 5-phosphate + D-Xylulose 5-phosphate (R01641, EC 2.2.1.1). Catalysed by transketolase: CACET_c33110, CACET_c33120.
- D-Ribose 5-phosphate <=> 5-Phospho-alpha-D-ribose 1-diphosphate. ATP + D-Ribose 5-phosphate <=> AMP + 5-Phospho-alpha-D-ribose 1-diphosphate (R01049, EC 2.7.6.1). Catalysed by ribose-phosphate pyrophosphokinase: ribP (CACET_c01050).
- D-Ribose 5-phosphate <=> D-Ribulose 5-phosphate (R01056, EC 5.3.1.6). Catalysed by ribose 5-phosphate isomerase B: ripB (CACET_c02070).
- D-Glyceraldehyde 3-phosphate + Sedoheptulose 7-phosphate <=> D-Erythrose 4-phosphate + D-Fructose 6-phosphate. Sedoheptulose 7-phosphate + D-Glyceraldehyde 3-phosphate <=> D-Erythrose 4-phosphate + D-Fructose 6-phosphate (R08575, EC 2.2.1.2). Catalysed by transaldolase: CACET_c01890.
- D-Fructose 6-phosphate <=> D-Fructose 1,6-bisphosphate. D-Fructose 1,6-bisphosphate + H2O <=> D-Fructose 6-phosphate + Orthophosphate (R00762, EC 3.1.3.11). Catalysed by fructose-1,6-bisphosphatase II: glpX1 (CACET_c01900), glpX2 (CACET_c01910).
- 2-Oxoadipate <=> Glutaryl-CoA. 2-Oxoadipate + CoA + NAD+ <=> Glutaryl-CoA + CO2 + NADH + H+ (R01933, EC 1.2.1.-). Catalysed by dihydrolipoyl dehydrogenase: pdhD, lpdA.
- Indole <=> L-Tryptophan. L-Serine + Indole <=> L-Tryptophan + H2O (R00674, EC 4.2.1.20). Catalysed by tryptophan synthase alpha chain: trpA; tryptophan synthase beta chain: trpB1, trpB2.
- S-Adenosyl-L-methionine <=> S-Adenosylmethioninamine. S-Adenosyl-L-methionine + H+ <=> S-Adenosylmethioninamine + CO2 (R00178, EC 4.1.1.50). Catalysed by S-adenosylmethionine decarboxylase: speH (CACET_c18830), speD (CACET_c35800).
- 2,3,4,5-Tetrahydrodipicolinate <=> N-Acetyl-L-2-amino-6-oxopimelate. 2,3,4,5-Tetrahydrodipicolinate + Acetyl-CoA + H2O <=> N-Acetyl-L-2-amino-6-oxopimelate + CoA (R04364, EC 2.3.1.89). Catalysed by tetrahydrodipicolinate N-acetyltransferase: dapH1 (CACET_c09040).
- L-Arginine <=> L-Citrulline. L-Arginine + H2O <=> L-Citrulline + Ammonia (R00552, EC 3.5.3.6). Catalysed by arginine deiminase: arcA (CACET_c14320).
- L-Arginine <=> Agmatine. L-Arginine <=> Agmatine + CO2 (R00566, EC 4.1.1.19). Catalysed by arginine decarboxylase: speA1 (CACET_c00700), speA2 (CACET_c00980), CACET_c28500.
- Agmatine <=> Putrescine. Agmatine + H2O <=> Putrescine + Urea (R01157, EC 3.5.3.11). Catalysed by agmatinase: speB (CACET_c06110).
- Prephenate <=> 3-(4-Hydroxyphenyl)pyruvate. Prephenate + NAD+ <=> 3-(4-Hydroxyphenyl)pyruvate + CO2 + NADH + H+ (R01728, EC 1.3.1.12). Catalysed by prephenate dehydrogenase: tyrA (CACET_c04410).
- Isocitrate <=> 2-Oxoglutarate. Isocitrate + NAD+ <=> 2-Oxoglutarate + CO2 + NADH + H+ (R00709, EC 1.1.1.41). Catalysed by isocitrate dehydrogenase (NAD+): icd (CACET_c05310).
- (S)-Malate <=> Fumarate. (S)-Malate <=> Fumarate + H2O (R01082, EC 4.2.1.2). Catalysed by fumarate hydratase subunit alpha: fumA (CACET_c34400); fumarate hydratase subunit beta: fumB (CACET_c34390).
- D-Glucose 1-phosphate <=> alpha-D-Glucose 6-phosphate (R00959, EC 5.4.2.2). Catalysed by phosphoglucomutase: pgcA (CACET_c02390).
- alpha-D-Glucose 6-phosphate <=> beta-D-Glucose 6-phosphate (R02739, EC 5.3.1.9). Catalysed by glucose-6-phosphate isomerase: pgi (CACET_c07540).
- beta-D-Glucose 6-phosphate <=> D-Glucono-1,5-lactone 6-phosphate. beta-D-Glucose 6-phosphate + NADP+ <=> D-Glucono-1,5-lactone 6-phosphate + NADPH + H+ (R02736, EC 1.1.1.363, 1.1.1.49). Catalysed by glucose-6-phosphate 1-dehydrogenase: zwf (CACET_c22320).
- 6-Phospho-D-gluconate <=> D-Ribulose 5-phosphate. 6-Phospho-D-gluconate + NADP+ <=> D-Ribulose 5-phosphate + CO2 + NADPH + H+ (R01528, EC 1.1.1.44). Catalysed by 6-phosphogluconate dehydrogenase: gndA (CACET_c22330).
- 6-Phospho-D-gluconate <=> D-Ribulose 5-phosphate. 6-Phospho-D-gluconate + NAD+ <=> D-Ribulose 5-phosphate + CO2 + NADH + H+ (R10221, EC 1.1.1.343). Catalysed by 6-phosphogluconate dehydrogenase: gndA.
- beta-D-Glucose 6-phosphate <=> D-Glucono-1,5-lactone 6-phosphate. beta-D-Glucose 6-phosphate + NAD+ <=> D-Glucono-1,5-lactone 6-phosphate + NADH + H+ (R10907, EC 1.1.1.363). Catalysed by glucose-6-phosphate 1-dehydrogenase: zwf.
- alpha-D-Glucose 6-phosphate <=> beta-D-Fructose 6-phosphate (R02740, EC 5.3.1.9). Catalysed by glucose-6-phosphate isomerase: pgi.
- alpha-D-Glucose 6-phosphate <=> D-Fructose 6-phosphate (R13199, EC 5.3.1.9). Catalysed by glucose-6-phosphate isomerase: pgi.
- D-Glucose 1-phosphate <=> D-Glucose 6-phosphate (R08639, EC 5.4.2.2). Catalysed by phosphoglucomutase: pgcA.
- D-Glucose 6-phosphate <=> D-Glucose. ATP + D-Glucose <=> ADP + D-Glucose 6-phosphate (R00299, EC 2.7.1.2). Catalysed by glucokinase: glcK (CACET_c06140).
- D-Glucose 6-phosphate <=> D-Fructose 6-phosphate (R00771, EC 5.3.1.9). Catalysed by glucose-6-phosphate isomerase: pgi.
- Starch <=> D-Glucose 1-phosphate. Starch + Orthophosphate <=> Amylose + D-Glucose 1-phosphate (R02111, EC 2.4.1.1). Catalysed by glycogen phosphorylase: glgP (CACET_c33790); 4-alpha-glucanotransferase: malQ (CACET_c33890).
- Starch <=> Maltose + Dextrin. Starch <=> Dextrin + Maltose (R02112, EC 3.2.1.133). Catalysed by cyclomaltodextrinase / maltogenic alpha-amylase / neopullulanase: CACET_c33780.
- Maltodextrin <=> Maltose. Maltodextrin + H2O <=> Maltose (R11262, EC 3.2.1.133). Catalysed by cyclomaltodextrinase / maltogenic alpha-amylase / neopullulanase: CACET_c33780.
- L-Homoserine <=> O-Succinyl-L-homoserine. Succinyl-CoA + L-Homoserine <=> CoA + O-Succinyl-L-homoserine (R01777, EC 2.3.1.46). Catalysed by homoserine O-succinyltransferase/O-acetyltransferase: metA (CACET_c37650).
- O-Succinyl-L-homoserine <=> Succinate + L-Cystathionine. O-Succinyl-L-homoserine + L-Cysteine <=> L-Cystathionine + Succinate (R03260, EC 2.5.1.48). Catalysed by cystathionine gamma-synthase: mccB (CACET_c24670).
- L-Threonine <=> Glycine. L-Threonine <=> Glycine + Acetaldehyde (R00751, EC 4.1.2.48). Catalysed by threonine aldolase: ltaE (CACET_c06810).
- L-Threonine <=> 2-Oxobutanoate. L-Threonine <=> 2-Oxobutanoate + Ammonia (R00996, EC 4.3.1.19). Catalysed by threonine dehydratase: ilvA1, tdcB.
- Aminofructose 6-phosphate <=> Iminoerythrose 4-phosphate. Aminofructose 6-phosphate + D-Ribose 5-phosphate <=> Iminoerythrose 4-phosphate + Sedoheptulose 7-phosphate (R06590, EC 2.2.1.1). Catalysed by transketolase: CACET_c33110, CACET_c33120.
- AMP <=> ADP. ATP + AMP <=> 2 ADP (R00127, EC 2.7.4.3). Catalysed by adenylate kinase: adk (CACET_c36020).
- IMP <=> 1-(5'-Phosphoribosyl)-5-formamido-4-imidazolecarboxamide. IMP + H2O <=> 1-(5'-Phosphoribosyl)-5-formamido-4-imidazolecarboxamide (R01127, EC 3.5.4.10). Catalysed by phosphoribosylaminoimidazolecarboxamide formyltransferase / IMP cyclohydrolase: purH (CACET_c03710).
- IMP <=> Xanthosine 5'-phosphate. IMP + NAD+ + H2O <=> Xanthosine 5'-phosphate + NADH + H+ (R01130, EC 1.1.1.205). Catalysed by IMP dehydrogenase: guaB (CACET_c03620).
- Xanthosine 5'-phosphate <=> Xanthine. Xanthosine 5'-phosphate + Diphosphate <=> Xanthine + 5-Phospho-alpha-D-ribose 1-diphosphate (R02142, EC 2.4.2.22, 2.4.2.8). Catalysed by hypoxanthine phosphoribosyltransferase: hpt (CACET_c09740), hprT (CACET_c21960); xanthine phosphoribosyltransferase: xpt (CACET_c33390).
- Xanthosine 5'-phosphate <=> Xanthosine. Xanthosine 5'-phosphate + H2O <=> Xanthosine + Orthophosphate (R02719, EC 3.1.3.5). Catalysed by 5'/3'-nucleotidase: surE (CACET_c19550).
- Xanthosine <=> Xanthine. Xanthosine + Orthophosphate <=> Xanthine + alpha-D-Ribose 1-phosphate (R02297, EC 2.4.2.1). Catalysed by purine-nucleoside phosphorylase: punA1 (CACET_c18750), punA2 (CACET_c18760).
- L-Asparagine <=> L-Aspartate. ATP + L-Aspartate + Ammonia <=> AMP + Diphosphate + L-Asparagine (R00483, EC 6.3.1.1). Catalysed by aspartate--ammonia ligase: asnA (CACET_c07210).
- L-Asparagine <=> L-Aspartate. L-Asparagine + H2O <=> L-Aspartate + Ammonia (R00485, EC 3.5.1.1). Catalysed by L-asparaginase: ansA (CACET_c15000).
- Sulfate <=> Adenylyl sulfate. ATP + Sulfate <=> Diphosphate + Adenylyl sulfate (R00529, EC 2.7.7.4). Catalysed by bifunctional enzyme CysN/CysC: cysNC (CACET_c13400); sulfate adenylyltransferase subunit 2: cysD1 (CACET_c13390).
- L-Asparagine <=> L-Aspartate. ATP + L-Aspartate + L-Glutamine + H2O <=> AMP + Diphosphate + L-Asparagine + L-Glutamate (R00578, EC 6.3.5.4). Catalysed by asparagine synthase (glutamine-hydrolysing): asnO (CACET_c35420).
- N-Acetylornithine <=> L-Ornithine. N-Acetylornithine + H2O <=> Acetate + L-Ornithine (R00669, EC 3.5.1.16). Catalysed by acetylornithine deacetylase: argE (CACET_c13590).
- Ethanol <=> Acetaldehyde. Ethanol + NAD+ <=> Acetaldehyde + NADH + H+ (R00754, EC 1.1.1.1). Catalysed by alcohol dehydrogenase: adhB (CACET_c12170), CACET_c36920.
- 5-Phosphoribosylamine <=> 5-Phospho-alpha-D-ribose 1-diphosphate. 5-Phosphoribosylamine + Diphosphate + L-Glutamate <=> L-Glutamine + 5-Phospho-alpha-D-ribose 1-diphosphate + H2O (R01072, EC 2.4.2.14). Catalysed by amidophosphoribosyltransferase: purF (CACET_c03680).
- L-Leucine <=> 4-Methyl-2-oxopentanoate. L-Leucine + 2-Oxoglutarate <=> 4-Methyl-2-oxopentanoate + L-Glutamate (R01090, EC 2.6.1.42). Catalysed by branched-chain amino acid aminotransferase: CACET_c02970, pabC2, ilvE.
- alpha-D-Glucose <=> beta-D-Glucose (R01602, EC 5.1.3.3). Catalysed by aldose 1-epimerase: mro (CACET_c38840).
- beta-D-Glucose <=> beta-D-Glucose 6-phosphate. ATP + beta-D-Glucose <=> ADP + beta-D-Glucose 6-phosphate (R01600, EC 2.7.1.2). Catalysed by glucokinase: glcK.
- Apo-[acyl-carrier protein] <=> Acyl-carrier protein. CoA + Apo-[acyl-carrier protein] <=> Adenosine 3',5'-bisphosphate + Acyl-carrier protein (R01625, EC 2.7.8.7). Catalysed by holo-[acyl-carrier protein] synthase: acpS (CACET_c33220).
- alpha-D-Glucose <=> alpha-D-Glucose 6-phosphate. ATP + alpha-D-Glucose <=> ADP + alpha-D-Glucose 6-phosphate (R01786, EC 2.7.1.2). Catalysed by glucokinase: glcK.
- N-Acetylornithine <=> N-Acetyl-L-glutamate 5-semialdehyde. N-Acetylornithine + 2-Oxoglutarate <=> N-Acetyl-L-glutamate 5-semialdehyde + L-Glutamate (R02283, EC 2.6.1.11). Catalysed by acetylornithine/N-succinyldiaminopimelate aminotransferase: argD1 (CACET_c06630), argD2 (CACET_c09060).
- (R,R)-Butane-2,3-diol <=> (R)-Acetoin. (R,R)-Butane-2,3-diol + NAD+ <=> (R)-Acetoin + NADH + H+ (R02946, EC 1.1.1.4). Catalysed by (R,R)-butanediol dehydrogenase / meso-butanediol dehydrogenase / diacetyl reductase: bdhA (CACET_c04920).
- 5-Phosphoribosylamine <=> 5'-Phosphoribosylglycinamide. ATP + 5-Phosphoribosylamine + Glycine <=> ADP + Orthophosphate + 5'-Phosphoribosylglycinamide (R04144, EC 6.3.4.13). Catalysed by phosphoribosylamine---glycine ligase: purD (CACET_c03720).
- 5'-Phosphoribosylglycinamide <=> 5'-Phosphoribosyl-N-formylglycinamide. 10-Formyltetrahydrofolate + 5'-Phosphoribosylglycinamide <=> Tetrahydrofolate + 5'-Phosphoribosyl-N-formylglycinamide (R04325, EC 2.1.2.2). Catalysed by phosphoribosylglycinamide formyltransferase 1: purN (CACET_c03700).
- 5'-Phosphoribosyl-N-formylglycinamide <=> 2-(Formamido)-N1-(5'-phosphoribosyl)acetamidine. ATP + 5'-Phosphoribosyl-N-formylglycinamide + L-Glutamine + H2O <=> ADP + Orthophosphate + 2-(Formamido)-N1-(5'-phosphoribosyl)acetamidine + L-Glutamate (R04463, EC 6.3.5.3). Catalysed by phosphoribosylformylglycinamidine synthase: purL (CACET_c13680).
- 2-(Formamido)-N1-(5'-phosphoribosyl)acetamidine <=> Aminoimidazole ribotide. ATP + 2-(Formamido)-N1-(5'-phosphoribosyl)acetamidine <=> ADP + Orthophosphate + Aminoimidazole ribotide (R04208, EC 6.3.3.1). Catalysed by phosphoribosylformylglycinamidine cyclo-ligase: purM (CACET_c03690).
- Aminoimidazole ribotide <=> 5-Carboxyamino-1-(5-phospho-D-ribosyl)imidazole. ATP + Aminoimidazole ribotide + HCO3- <=> ADP + Orthophosphate + 5-Carboxyamino-1-(5-phospho-D-ribosyl)imidazole (R07404, EC 6.3.4.18). Catalysed by 5-(carboxyamino)imidazole ribonucleotide synthase: purK (CACET_c03650).
- 5-Carboxyamino-1-(5-phospho-D-ribosyl)imidazole <=> 1-(5-Phospho-D-ribosyl)-5-amino-4-imidazolecarboxylate (R07405, EC 5.4.99.18). Catalysed by 5-(carboxyamino)imidazole ribonucleotide mutase: purE1 (CACET_c03660).
- 1-(5-Phospho-D-ribosyl)-5-amino-4-imidazolecarboxylate <=> 1-(5'-Phosphoribosyl)-5-amino-4-(N-succinocarboxamide)-imidazole. ATP + 1-(5-Phospho-D-ribosyl)-5-amino-4-imidazolecarboxylate + L-Aspartate <=> ADP + Orthophosphate + 1-(5'-Phosphoribosyl)-5-amino-4-(N-succinocarboxamide)-imidazole (R04591, EC 6.3.2.6). Catalysed by phosphoribosylaminoimidazole-succinocarboxamide synthase: purC1 (CACET_c03670), purC2 (CACET_c29670).
- 1-(5'-Phosphoribosyl)-5-amino-4-(N-succinocarboxamide)-imidazole <=> 1-(5'-Phosphoribosyl)-5-amino-4-imidazolecarboxamide. 1-(5'-Phosphoribosyl)-5-amino-4-(N-succinocarboxamide)-imidazole <=> Fumarate + 1-(5'-Phosphoribosyl)-5-amino-4-imidazolecarboxamide (R04559, EC 4.3.2.2). Catalysed by adenylosuccinate lyase: purB (CACET_c19620).
- 1-(5'-Phosphoribosyl)-5-amino-4-imidazolecarboxamide <=> 1-(5'-Phosphoribosyl)-5-formamido-4-imidazolecarboxamide. 10-Formyltetrahydrofolate + 1-(5'-Phosphoribosyl)-5-amino-4-imidazolecarboxamide <=> Tetrahydrofolate + 1-(5'-Phosphoribosyl)-5-formamido-4-imidazolecarboxamide (R04560, EC 2.1.2.3). Catalysed by phosphoribosylaminoimidazolecarboxamide formyltransferase / IMP cyclohydrolase: purH.
- meso-2,3-Butanediol <=> (S)-Acetoin. meso-2,3-Butanediol + NAD+ <=> (S)-Acetoin + NADH + H+ (R10504, EC 1.1.1.-). Catalysed by (R,R)-butanediol dehydrogenase / meso-butanediol dehydrogenase / diacetyl reductase: bdhA.
- UDP-glucose <=> D-Glucose 1-phosphate. UTP + D-Glucose 1-phosphate <=> Diphosphate + UDP-glucose (R00289, EC 2.7.7.9). Catalysed by UTP--glucose-1-phosphate uridylyltransferase: galU (CACET_c01670).
- Enzyme N6-(dihydrolipoyl)lysine + NAD+ <=> Enzyme N6-(lipoyl)lysine + NADH + H+ (R07618, EC 1.8.1.4). Catalysed by dihydrolipoyl dehydrogenase: pdhD, lpdA.

Other genes on the map
- ppdK (CACET_c23310): pyruvate, phosphate dikinase PpdK [K01006; EC 2.7.9.1]

Modules complete in this genome
- Lysine biosynthesis, DAP aminotransferase pathway, aspartate => lysine (M00527)
- Valine/isoleucine biosynthesis, pyruvate => valine / 2-oxobutanoate => isoleucine (M00019)
- Cysteine biosynthesis, serine => cysteine (M00021)
- Shikimate pathway, phosphoenolpyruvate + erythrose-4P => chorismate (M00022)
- Tryptophan biosynthesis, chorismate => tryptophan (M00023)
- Histidine biosynthesis, PRPP => histidine (M00026)
- Threonine biosynthesis, aspartate => homoserine => threonine (M00018)
- Leucine biosynthesis, 2-oxoisovalerate => 2-oxoisocaproate (M00432)
- Heme biosynthesis, archaea, siroheme => heme (M00847)
- dTDP-L-Rha biosynthesis, Glc-1P => dTDP-L-Rha (M00793)

Related pathways
- Glycolysis / Gluconeogenesis; Citrate cycle (TCA cycle); Pentose phosphate pathway; Ascorbate and aldarate metabolism; Ubiquinone and other terpenoid-quinone biosynthesis; Arginine biosynthesis; Purine metabolism; Alanine, aspartate and glutamate metabolism; Glycine, serine and threonine metabolism; Monobactam biosynthesis; Cysteine and methionine metabolism; Valine, leucine and isoleucine degradation; Valine, leucine and isoleucine biosynthesis; Lysine biosynthesis; Carbapenem biosynthesis; Histidine metabolism; Tryptophan metabolism; Phenylalanine, tyrosine and tryptophan biosynthesis; Novobiocin biosynthesis; Cyanoamino acid metabolism; Starch and sucrose metabolism; Streptomycin biosynthesis; Polyketide sugar unit biosynthesis; Acarbose and validamycin biosynthesis; Glycerophospholipid metabolism; Glyoxylate and dicarboxylate metabolism; Butanoate metabolism; Riboflavin metabolism; Pantothenate and CoA biosynthesis; Porphyrin metabolism; Terpenoid backbone biosynthesis; Biosynthesis of various plant secondary metabolites; Biosynthesis of vancomycin group antibiotics
